alaninedegradationII(toD-lactate) in an organism or community that the file does not name
Subsystem of PlantCoreMetabolism v2.0.0 (sshameer/Sorghum), a genome-scale metabolic model of an organism or community that the file does not name. It holds 4 reactions.

1. ALANINE-AMINOTRANSFERASE-RXN:Alanine aminotransferase (ALANINE_AMINOTRANSFERASE_RXN_x), EC 2.6.1.2
   L-ALPHA-ALANINE + 2-KETOGLUTARATE ⇌ Pyruvate + L-Glutamate  (peroxisome)

2. ALANINE-AMINOTRANSFERASE-RXN:Alanine aminotransferase (ALANINE_AMINOTRANSFERASE_RXN_c), EC 2.6.1.2
   L-ALPHA-ALANINE + 2-KETOGLUTARATE ⇌ Pyruvate + L-Glutamate  (cytoplasm)

3. ALANINE-AMINOTRANSFERASE-RXN:Alanine aminotransferase (ALANINE_AMINOTRANSFERASE_RXN_m), EC 2.6.1.2
   L-ALPHA-ALANINE + 2-KETOGLUTARATE ⇌ Pyruvate + L-Glutamate  (mitochondrion)

4. GLUTAMATE-DEHYDROGENASE-RXN:Glutamate dehydrogenase (GLUTAMATE_DEHYDROGENASE_RXN_m), EC 1.4.1.2
   L-Glutamate + NAD + H2O → H+ + 2-KETOGLUTARATE + NH3 + NADH  (mitochondrion)